Vitamin B6 metabolism in Thermoanaerobacterium thermosaccharolyticum DSM 571
Subsystem of KBase model GCF_000145615.1, a genome-scale metabolic model of Thermoanaerobacterium thermosaccharolyticum DSM 571. It holds 3 reactions and 4 genes.
The model file names no subsystems; reactions are grouped by the subsystem or pathway that their identifiers have in BiGG, VMH, KEGG or MetaCyc, so a group may be only a fragment of its pathway.

reaction | equation | compartment | EC | gene rule | PMID
D-erythrose 4-phosphate:NAD+ oxidoreductase | H2O + NAD + D-Erythrose4-phosphate => NADH + 2 H+ + 4-Phosphoerythronate | cytosol | 1.2.1.72 | gap | -
O-Phospho-4-hydroxy-L-threonine phospho-lyase (adding water) | H2O + 4-(Phosphonooxy)-threonine => Phosphate + 4-Hydroxy-L-threonine | cytosol | 4.2.3.1 | thrC | -
Pyridoxal 5-phosphate synthase | L-Glutamine + Glyceraldehyde3-phosphate + D-Ribulose5-phosphate => 3 H2O + Phosphate + Pyridoxal phosphate + L-Glutamate + H+ | cytosol | - | pdxT or pdxS | -

Genes: gap, thrC, pdxT, pdxS